65058.66 (emmamglass/PATHGENN), a genome-scale metabolic model of Corynebacterium ulcerans: subsystems with one or two reactions
The model file names no subsystems; reactions are grouped by the subsystem or pathway that their identifiers have in BiGG, VMH, KEGG or MetaCyc, so a group may be only a fragment of its pathway.
Gene identifiers with a prefix, such as cun:Cul210932_0961, appear to be sequence matches in KEGG and can belong to other species.

1. Glu-Trna(Gln):L-Glutamine Amido-Ligase(Adp-Forming), EC 6.3.5.7
   H2O + L-Glutamine + Glu-tRNA(Gln) + ATP <-> ADP + L-Glutamate + H+ + Gln-tRNA(Gln) + Phosphate  (cytosol)
   Genes: cun:Cul210932_0961 or cul:CULC22_00942 or cul:CULC22_00932
2. Asp-tRNA(Asn):L-glutamine amido-ligase (ADP-forming), EC 6.3.5.6
   Asn-tRNA(Asn) + ADP + Phosphate + L-Glutamate + 2 H+ <-> Asp-tRNA(Asn) + H2O + ATP + L-Glutamine  (cytosol)
   Genes: cun:Cul210932_0961 or cul:CULC22_00942 or cul:CULC22_00932
Subsystem: Aminoacyl-tRNA biosynthesis

1. LAUROYLACYLTRAN-RXN, EC 2.3.1.-, 2.3.1.241
   kdo2-lipid iva + Dodecanoyl-ACP <-> Lauroyl-KDO2-lipid IV(A) + ACP  (cytosol)
   Genes: ssg:Selsp_1797
2. Lipid-A 4'-Kinase, EC 2.7.1.130
   Lipid A disaccharide + ATP <-> Lipid IV(A) + ADP + H+  (cytosol)
   Genes: net:Neut_2110
Subsystem: Lipopolysaccharide biosynthesis

1. Glutathione: 15-HPETE oxidoreductase, EC 1.11.1.9
   2 GSH + 15(S)-HPETE -> Oxidized glutathione + 15(S)-HETE + H2O  (cytosol)
   Genes: pta:HPL003_05025 or cul:CULC22_01906
2. Glutathione: 5-HPETE oxidoreductase, EC 1.11.1.9
   5(S)-HPETE + 2 GSH -> 5-HETE + H2O + Oxidized glutathione  (cytosol)
   Genes: pta:HPL003_05025 or cul:CULC22_01906
Subsystem: Arachidonic acid metabolism

1. ATP:molybdopterin adenylyltransferase, EC 2.7.7.75
   Molybdopterin + ATP <-> 5'-O-{[({[(5aR,8R,9aR)-2-amino-4-oxo-6-sulfanyl-7-sulfido-3,5,5a,8,9a,10-hexahydro-4H-pyrano[3,2-g]pteridin-8-yl]methoxy}phosphinato)oxy]phosphinato}adenosine + PPi  (cytosol)
   Genes: rpne:NCTC8284_03738 or mhd:Marky_0063
2. Adenylyl-Molybdopterin:Molybdate Molybdate Transferase (Amp-Forming), EC 2.10.1.1
   Molybdate + 5'-O-{[({[(5aR,8R,9aR)-2-amino-4-oxo-6-sulfanyl-7-sulfido-3,5,5a,8,9a,10-hexahydro-4H-pyrano[3,2-g]pteridin-8-yl]methoxy}phosphinato)oxy]phosphinato}adenosine + H+ <-> Mo-molybdopterin + H2O + AMP  (cytosol)
   Genes: lxl:KDY119_02433 or iva:Isova_2221 or cul:CULC22_00724 or aai:AARI_04680
Subsystem: molybdenum cofactor biosynthesis

1. GDPmannose:dolichyl-phosphate O-beta-D-mannosyltransferase, EC 2.4.1.83
   GDP-mannose + Dolichyl phosphate + H+ <-> Dolichyl phosphate D-mannose + GDP  (cytosol)
   Genes: hals:D7D81_14135 or cul:CULC22_01090 or dfo:Dform_01114 or sat:SYN_02391
Subsystem: N-Glycan biosynthesis

1. N-Acetyl-D-galactosaminyl-(N-acetylneuraminyl)-D-galactosyl-D- glucosylceramide N-acetylhexosaminohydrolase, EC 3.2.1.52
   GM2 + H2O <-> N-Acetyl-beta-D-galactosamine + GM3  (cytosol)
   Genes: efa:EF0114
Subsystem: Glycosphingolipid biosynthesis - ganglio series

1. 2-Oxoglutarate dehydrogenase complex, EC 1.2.1.M9, 1.2.4.2, 1.8.1.4
   NAD + CoA + 2-Oxoglutarate <-> Succinyl-CoA + NADH + CO2  (cytosol)
   Genes: cdi:DIP1002 or cun:Cul210932_1624 or ehr:EHR_12850 or lil:LA_2115 or cul:CULC22_00287 or dru:Desru_3401
Subsystem: superpathway of cytosolic glycolysis (plants), pyruvate dehydrogenase and TCA cycle

1. cis-3-Chloro-2-propene-1-ol:NAD+ oxidoreductase, EC 1.1.1.1
   cis-3-Chloro-2-propene-1-ol + NAD <-> cis-3-Chloroallyl aldehyde + NADH + H+  (cytosol)
   Genes: cun:Cul210932_2102 or nzo:SAMEA4504057_0298
2. Reduced Ferredoxin:Acetylene Oxidoreductase (Atp-Hydrolysing), EC 1.18.6.1
   Ethyne + H2O + ATP + H+ + Reducedferredoxin <-> Ethylene + ADP + Phosphate + Oxidizedferredoxin  (cytosol)
   Genes: mdn:JT25_006250 or tsy:THSYN_08885
Subsystem: Chloroalkane and chloroalkene degradation

1. Alcohol:Nad+ Oxidoreductase, EC 1.1.1.1
   (2-Naphthyl)methanol + NAD <-> 2-Naphthaldehyde + NADH + H+  (cytosol)
   Genes: cun:Cul210932_2102 or nzo:SAMEA4504057_0298
2. 1-Hydroxymethylnaphthalene:Nad+ Oxidoreductase, EC 1.1.1.1
   1-Naphthalenemethanol + NAD <-> 1-Naphthaldehyde + NADH + H+  (cytosol)
   Genes: cun:Cul210932_2102 or nzo:SAMEA4504057_0298
Subsystem: Naphthalene degradation

1. Sulfatide sulfohydrolase, EC 3.1.6.1, 3.1.6.8
   Sulfatide + H2O <-> Sulfate + H+ + Cerebroside  (cytosol)
   Genes: vir:X953_15095
2. Acylneuraminyl hydrolase, EC 3.2.1.18
   Cerebroside + 5-acetamido-3,5-dideoxy-D-glycero-beta-D-galacto-non-2-ulopyranosonate <-> GM4 + H2O  (cytosol)
   Genes: cun:Cul210932_0455
Subsystem: Sphingolipid metabolism

1. (R)-Prunasin beta-D-glucohydrolase, EC 3.2.1.118
   H2O + (R)-Prunasin <-> Mandelonitrile + ALPHA-D-GLUCOSE  (cytosol)
   Genes: mfol:DXT68_14260
2. amygdalin beta-glucosidase, EC 3.2.1.117
   (R)-Prunasin + ALPHA-D-GLUCOSE <-> (R)-Amygdalin + H2O  (cytosol)
   Genes: mfol:DXT68_14260
Subsystem: Cyanoamino acid metabolism

1. Beta-D-Glucosyl-2-Coumarinate Glucohydrolase, EC 3.2.1.21
   beta-D-Glucosyl-2-coumarinate + H2O <-> beta-D-Glucose + 2-Coumarinate  (cytosol)
   Genes: mfol:DXT68_14260
2. S-Adenosyl-L-Methionine:Caffeoyl-Coa 3-O-Methyltransferase, EC 2.1.1.104
   5-Hydroxyferuloyl-CoA + S-Adenosyl-L-methionine <-> Sinapoyl-CoA + S-Adenosyl-homocysteine + H+  (cytosol)
   Genes: mhd:Marky_1547
Subsystem: Phenylpropanoid biosynthesis

1. (3S)-Citramalyl-Coa Pyruvate-Lyase (Acetyl-Coa-Forming), EC 4.1.3.24, 4.1.3.25
   L-Citramalyl-CoA <-> Pyruvate + Acetyl-CoA  (cytosol)
   Genes: bho:D560_1018
Subsystem: C5-Branched dibasic acid metabolism

1. Acrylamidase, EC 3.5.1.4
   Acrylamide + H2O -> Acrylate + NH3  (cytosol)
   Genes: vei:Veis_0353 or lagg:B0E33_10030 or cmd:B841_12100
Subsystem: Styrene degradation

1. 1D-myo-Inositol 1-phosphate phosphohydrolase, EC 3.1.3.25
   Inositol 1-phosphate + H2O -> L-Inositol + Phosphate  (cytosol)
   Genes: cul:CULC22_01473 or cul:CULC22_01316
2. 1D-myo-Inositol 4-phosphate phosphohydrolase, EC 3.1.3.25
   Inositol 4-phosphate + H2O -> Phosphate + L-Inositol  (cytosol)
   Genes: cul:CULC22_01473 or cul:CULC22_01316
Subsystem: Inositol phosphate metabolism

1. Acetate Kinase (Ec:2.7.2.1), EC 2.7.2.15
   ATP + Acetate <-> Acetylphosphate + ADP  (cytosol)
   Genes: cul:CULC22_02065
2. Acetyl-Coa:Phosphate Acetyltransferase, EC 2.3.1.8
   Phosphate + Acetyl-CoA <-> CoA + Acetylphosphate  (cytosol)
   Genes: cul:CULC22_02066
Subsystem: Taurine and hypotaurine metabolism

1. Phosphoenolpyruvate:glycerone phosphotransferase, EC 2.7.1.121
   Glycerone + Phosphoenolpyruvate -> Glycerone-phosphate + Pyruvate  (cytosol)
   Genes: cul:CULC22_01133 or rjg:CCGE525_31900 or cul:CULC22_01134 or cpeg:CPELA_10950 or cun:Cul210932_1173
Subsystem: glycerol degradation V

1. FMNH2:NAD+ oxidoreductase, EC 1.5.1.-, 1.5.1.29, 1.5.1.39
   NAD + FMNH2 <-> NADH + FMN + H+  (cytosol)
   Genes: cus:CulFRC11_0113 or ljf:FI9785_1677
2. FMN reductase, EC 1.5.1.-, 1.5.1.29, 1.5.1.38
   NADPH + FMN + H+ <-> NADP + FMNH2  (cytosol)
   Genes: cus:CulFRC11_0113 or cun:Cul210932_1324 or cdz:CD31A_0259 or cul:CULC22_01346
Subsystem: Butirosin and neomycin biosynthesis

1. O3-Acetyl-L-serine acetate-lyase (adding hydrogen sulfide), EC 2.5.1.47
   O-Acetyl-L-serine + Selenide <-> Selenocysteine + Acetate  (cytosol)
   Genes: cul:CULC22_01874
Subsystem: superpathway of seleno-compound metabolism

1. 3-hydroxy-5-methylhex-4-enoyl-CoA hydro-lyase, EC 4.2.1.-, 4.2.1.17
   (2E)-5-Methylhexa-2,4-dienoyl-CoA + H2O <-> 3-Hydroxy-5-methylhex-4-enoyl-CoA  (cytosol)
   Genes: cun:Cul210932_0688 or cun:Cul210932_0770
Subsystem: Geraniol degradation

1. Atech2, EC 4.2.1.119, 4.2.1.17, 4.2.1.55
   3-Hydroxybutanoyl-CoA <-> H2O + Crotonyl-CoA  (cytosol)
   Genes: cun:Cul210932_0688 or dex:HWD60_13890 or cun:Cul210932_0770
Subsystem: unsaturated, even numbered fatty acid beta-oxidation

1. Penicillin amidohydrolase, EC 3.5.1.11
   Penam + H2O <-> 6-Aminopenicillanate + Carboxylic acid  (cytosol)
   Genes: psuu:Psuf_084930
Subsystem: Penicillin and cephalosporin biosynthesis

1. acetyl-CoA:demethylphosphinothricin N-acetyltransferase, EC 2.3.1.-, 2.3.1.183
   Demethylphosphinothricin + Acetyl-CoA <-> CoA + H+ + N-Adpt  (cytosol)
   Genes: stsi:A4E84_16850
2. N-acetyldemethylphosphinothricin:L-alanine:L-alanine ligase(AMP-forming)
   N-Adpt + H2O + 3 ATP + 2 L-Alanine <-> N-Acetyldemethylphosphinothricin tripeptide + 3 PPi + 3 AMP + 6 H+  (cytosol)
   Genes: ag:CAJ14039
Subsystem: Phosphonate and phosphinate metabolism

1. R09854
   Isobutyryl-CoA + N-desmethyl-4,5-desepoxy-maytansinol <-> N-demethyl--4,5-desepoxy-ansamitocin P-3 + CoA  (cytosol)
   Genes: apre:CNX65_16235
2. 1-deoxy-1-imino-D-erythrose 4-phosphate synthase, EC 2.2.1.1
   Aminofructose 6-phosphate + ribose-5-phosphate <-> Iminoerythrose 4-phosphate + Sedoheptulose7-phosphate  (cytosol)
   Genes: cuc:CULC809_01200
Subsystem: Biosynthesis of ansamycins

1. Estrone 3-sulfate sulfohydrolase, EC 3.1.6.1, 3.1.6.2
   Estrone 3-sulfate + H2O -> Estrone + Sulfate + H+  (cytosol)
   Genes: vir:X953_15095
Subsystem: Steroid hormone biosynthesis

1. epsilon-Caprolactone lactonohydrolase, EC 3.1.1.-, 3.1.1.17
   2-Oxepanone + H2O -> 6-Hydroxyhexanoate + H+  (cytosol)
   Genes: lmoi:VV02_08280
Subsystem: Caprolactam degradation

1. R07385, EC 3.1.4.4
   Plasmenylethanolamine + H2O <-> 2-Acyl-1-(1-alkenyl)-sn-glycero-3-phosphate + H+ + Aminoethanol  (cytosol)
   Genes: nhl:Nhal_1635
Subsystem: Ether lipid metabolism

1. ALAR, EC 5.1.1.1
   L-Alanine <-> D-Alanine  (cytosol)
   Genes: cun:Cul210932_0481 or caz:CARG_08065 or rrs:RoseRS_2559
2. ALAALAr, EC 6.3.2.4
   ATP + 2 D-Alanine -> ADP + Phosphate + H+ + Ala-Ala  (cytosol)
   Genes: cuc:CULC809_00969
Subsystem: D-Alanine metabolism

1. rxn07486, EC 2.7.1.69
   L-Ascorbate + Protein N-pros-phosphohistidine <-> L-Ascorbate 6-phosphate + Protein histidine  (cytosol)
   Genes: cun:Cul210932_0130 or cun:Cul210932_0131
Subsystem: Ascorbate and aldarate metabolism

1. Transketolase, Putative, EC 2.2.1.1
   D-fructose-6-phosphate + Glyceraldehyde3-phosphate <-> D-Erythrose4-phosphate + D-Xylulose5-phosphate  (cytosol)
   Genes: cuc:CULC809_01200
2. Sedoheptulose 1,7-Bisphosphate D-Glyceraldehyde-3-Phosphate-Lyase, EC 4.1.2.-, 4.1.2.13
   Glycerone-phosphate + D-Erythrose4-phosphate <-> Sedoheptulose 1,7-bisphosphate  (cytosol)
   Genes: cul:CULC22_02095
Subsystem: Carbon fixation in photosynthetic organisms

1. Udp-N-Acetyl-D-Glucosamine:Undecaprenyl-Phosphate N-Acetyl-D-Glucosamine Phosphotransferase, EC 2.7.8.33
   UDP-N-acetylglucosamine + Undecaprenylphosphate <-> Undecaprenyl diphospho N-acetyl-glucosamine + UMP  (cytosol)
   Genes: cul:CULC22_00902
Subsystem: enterobacterial common antigen biosynthesis

1. octanoyl-[acp]:protein N6-octanoyltransferase, EC 2.3.1.181
   Apoprotein + Octanoyl-ACP <-> Protein N6-(octanoyl)lysine + H+ + ACP  (cytosol)
   Genes: cun:Cul210932_1629
Subsystem: Lipoic acid metabolism

1. rxn07573, EC 1.1.1.-
   3-Oxostearoyl-CoA + NADPH + H+ <-> 3-Hydroxystearoyl-CoA + NADP  (cytosol)
   Genes: dwd:DSCW_59070 or pchi:PC41400_26420 or magx:XM1_0973
Subsystem: Biosynthesis of unsaturated fatty acids

1. Carbonic acid hydro-lyase, EC 4.2.1.1
   H+ + H2CO3 <-> H2O + CO2  (cytosol)
   Genes: cul:CULC22_01994 or acta:C1701_21735 or cul:CULC22_00632
Subsystem: cyanate degradation

1. Pyruvate Dehydrogenase, EC 1.2.1.-, 1.2.1.M10, 1.2.4.1
   NAD + CoA + Pyruvate <-> NADH + CO2 + Acetyl-CoA  (cytosol)
   Genes: ehr:EHR_12850 or lil:LA_2115 or cul:CULC22_00287 or dru:Desru_3401 or cun:Cul210932_1671
Subsystem: pyruvate fermentation to acetate and lactate I

1. R09354
   Plicamycin -> 4'-keto-mithramycin + 2 H+  (cytosol)
   Genes: ag:CAK50787
Subsystem: Biosynthesis of type II polyketide products

1. L-Idonate:NADP oxidoreductase, EC 1.1.1.128, 1.1.1.264
   L-Idonate + NADP <-> 5-Dehydrogluconate + NADPH + H+  (cytosol)
   Genes: cun:Cul210932_0201
Subsystem: L-idonate degradation

1. Chloroacetic acid halidohydrolase, EC 3.8.1.2, 3.8.1.3
   Chloroacetic acid + H2O <-> H+ + Cl- + Glycolate  (cytosol)
   Genes: sna:Snas_4334
Subsystem: Chlorocyclohexane and chlorobenzene degradation

1. rxn03942, EC 2.3.-.-
   N6,N6,O-Trimethylpuromycin-5'-phosphate + Acetyl-CoA -> N-Acetyl-N6,N6,O-tridemethylpuromycin-5'-phosphate + CoA + H+  (cytosol)
   Genes: ag:AAA64928
Subsystem: Puromycin biosynthesis

1. Propanoyl-Coa:Nadp+ 2-Oxidoreductase, Nucleus, EC 1.3.1.-, 1.3.1.84
   NADP + Propionyl-CoA <-> NADPH + H+ + Acrylyl-CoA  (cytosol)
   Genes: cun:Cul210932_1811
Subsystem: Carbon fixation pathways in prokaryotes

1. rxn43778_c, EC 1.8.7.3
   2 Oxidized-ferredoxins + CoM + HTP -> 2 Reduced-ferredoxins + 2 H+ + CoM-S-S-CoB  (cytosol)
Subsystem: coenzyme B/coenzyme M regeneration II (ferredoxin-dependent)

1. 4-hydroxyphenylacetate carboxy-lyase, EC 4.1.1.83
   4-Hydroxyphenylacetate + H+ -> p-Cresol + CO2  (cytosol)
Subsystem: L-tyrosine degradation IV (to 4-methylphenol)

1. Udp-N-Acetyl-D-Mannosamine:N-Acetyl-Beta-D-Glucosaminyldiphosphoundecaprenol Beta-1,4-N-Acetylmannosaminyltransferase, EC 2.4.1.187
   UDP-N-acetyl-D-mannosamine + Undecaprenyl diphospho N-acetyl-glucosamine -> N-Acetyl-beta-D-mannosaminyl-1,4-N-acetyl-D- glucosaminyldiphosphoundecaprenol + UDP  (cytosol)
Subsystem: poly(ribitol phosphate) wall teichoic acid biosynthesis I (B. subtilis)

1. 4-cresol:acceptor oxidoreductase (methyl-hydroxylating), EC 1.17.99.1
   H2O + p-Cresol + 4 Oxidizedferredoxin -> 4 H+ + p-Hydroxybenzaldehyde + 4 Reducedferredoxin  (cytosol)
2. 4-Hydroxybenzaldehyde:NADP+ oxidoreductase, EC 1.2.1.7
   H2O + NADP + p-Hydroxybenzaldehyde -> 4-Hydroxybenzoate + NADPH + 2 H+  (cytosol)
Subsystem: Toluene degradation

1. Farnesyl Diphosphate:Isopentenyl Diphosphate Farnesyl Cistransferase, EC 2.5.1.-
   Isopentenyldiphosphate + Farnesyldiphosphate -> trans,trans,cis-Geranylgeranyl diphosphate + PPi + H+  (cytosol)
Subsystem: rubber biosynthesis

1. rxn42401_c, EC 1.8.98.5
   2 H+ + CoM + HTP + 2 Reduced-ferredoxins -> CoM-S-S-CoB + 2 H2 + 2 Oxidized-ferredoxins  (cytosol)
Subsystem: coenzyme B/coenzyme M regeneration IV (H2-dependent)

1. RXN-9458.ce
   2 Fe2+ [extracellular] -> 2 Fe2+ [cytosol]
Subsystem: iron reduction and absorption

1. L-Aspartate-4-Semialdehyde Hydro-Lyase (Adding Pyruvate And Cyclizing), EC 4.2.1.52
   Pyruvate + L-Aspartate4-semialdehyde -> Dihydrodipicolinate + 2 H2O + H+  (cytosol)
Subsystem: L-lysine biosynthesis I